glucose and glucose-1-phosphate degradation in an organism or community that the file does not name
Subsystem of Cecum.out.p_ctg.gfa.seq.fa.len.circular.fa.085 (ParkinsonLab/ChickenGIT_modeling), a genome-scale metabolic model of an organism or community that the file does not name. It holds 5 reactions and 1 gene.

- Glucose-1-phosphate <=> D-glucose-6-phosphate in the cytosol. alpha-D-Glucose 1-phosphate 1,6-phosphomutase (EC 5.4.2.2, 2.7.5.1), encoded by Cecum_out_p_ctg_gfa_seq_fa_len_circular__375177_373840.
- Ribose 1-phosphate <=> ribose-5-phosphate in the cytosol. D-Ribose 1,5-phosphomutase (EC 5.4.2.2, 2.7.5.1), encoded by Cecum_out_p_ctg_gfa_seq_fa_len_circular__375177_373840.
- alpha-D-Hexose 1-phosphate <=> alpha-D-Hexose 6-phosphate in the cytosol. alpha-D-Hexose 1-phosphate 1,6-phosphomutase (EC 5.4.2.2, 2.7.5.1), encoded by Cecum_out_p_ctg_gfa_seq_fa_len_circular__375177_373840.
- Glucose-1-phosphate <=> beta-D-Glucose 6-phosphate in the cytosol. alpha-D-glucose 1,6-phosphomutase (EC 5.4.2.2, 2.7.5.1), encoded by Cecum_out_p_ctg_gfa_seq_fa_len_circular__375177_373840.
- Ribose 1-phosphate <=> alpha-D-Ribose 5-phosphate in the cytosol. D-Ribose 1,5-phosphomutase (EC 5.4.2.2, 2.7.5.1), encoded by Cecum_out_p_ctg_gfa_seq_fa_len_circular__375177_373840.